One subsystem of AGORA2 Escherichia coli KTE191, a genome-scale metabolic model of Escherichia coli KTE191, version 2.01: 8 reactions and 19 genes.

1. N-acetylglutamate synthase, EC 2.3.1.1
   Acetyl-CoA + L-glutamate => N-acetyl-L-glutamate(2-) + Coenzyme A + proton  (cytosol)
   Genes: 1181737.3.3561_1.peg

2. Acetylornithine deacetylase, reversible, EC 3.5.1.14, 3.5.1.16
   N(2)-acetyl-L-ornithine + Water <=> Acetate + Ornithine  (cytosol)
   Genes: 1181737.3.2397_10.peg or 1181737.3.3353_14.peg or 1181737.3.4172.peg

3. Glycine Amidinotransferase, Cytosolic, EC 2.1.4.1
   L-arginine + Glycine <=> guanidinoacetic acid + Ornithine  (cytosol)
   Genes: A13S_RS21975 or A13S_RS01445 or A13S_RS09405 or WP_001003694.1 or A13S_RS17790

4. ornithine carbamoyltransferase, EC 2.1.3.3
   Carbamoyl phosphate + Ornithine <=> L-citrulline + proton + hydrogenphosphate  (cytosol)
   Genes: 1181737.3.243_21.peg or 1181737.3.248_21.peg

5. Ornithine Decarboxylase, EC 4.1.1.17
   proton + Ornithine => Carbon dioxide + Putrescine  (cytosol)
   Genes: (WP_000839778.1 or WP_001467926.1 or A13S_RS07050 or A13S_RS18640) or (A13S_RS07585 or WP_001120722.1)

6. Spermidine Synthase, EC 2.5.1.16
   S-Adenosylmethioninamine + Putrescine => 5-Methylthioadenosine + proton + Spermidine  (cytosol)
   Genes: A13S_RS21420

7. N-acetyl-g-glutamyl-phosphate reductase, EC 1.2.1.38
   2-acetamido-5-oxopentanoate + Nicotinamide adenine dinucleotide phosphate + hydrogenphosphate <=> N-acetyl-L-gamma-glutamyl phosphate(3-) + proton + Nicotinamide adenine dinucleotide phosphate - reduced  (cytosol)
   Genes: 1181737.3.4898_5.peg

8. L-Glutamate 5-Semialdehyde Dehydratase (Spontaneous)
   L-Glutamate 5-semialdehyde => 1-Pyrroline-5-carboxylate + Water + proton  (cytosol)

Genes: 1181737.3.3561_1.peg, 1181737.3.2397_10.peg, 1181737.3.3353_14.peg, 1181737.3.4172.peg, 1181737.3.4898_5.peg, A13S_RS21975, A13S_RS01445, A13S_RS09405, WP_001003694.1, A13S_RS17790, 1181737.3.243_21.peg, 1181737.3.248_21.peg, WP_000839778.1, WP_001467926.1, A13S_RS07050, A13S_RS18640, A13S_RS07585, WP_001120722.1, A13S_RS21420

Subsystem: Urea cycle